HOT1A3_2OrMore_nogap_model_SEED_model (wosnat/HOT1A3-model): Pyrimidine metabolism
Organism: an organism or community that the file does not name
68 reactions and 35 genes.
The model file names no subsystems; reactions are grouped by the subsystem or pathway that their identifiers have in BiGG, VMH, KEGG or MetaCyc, so a group may be only a fragment of its pathway.

1. ATP:CMP phosphotransferase (rxn00364_c0), EC 2.7.4.14, 2.7.4.25
   ATP + CMP + H+ <=> ADP + CDP  (cytosol_0)
   Genes: ACZ81_RS10675

2. 2'-Deoxycytidine diphosphate:oxidized-thioredoxin 2'-oxidoreductase (rxn06076_c0), EC 1.17.4.1
   CDP + trdrd => H2O + dCDP + trdox  (cytosol_0)
   Genes: ACZ81_RS10700 or ACZ81_RS10705

3. ATP dCDP phosphotransferase (rxn01673_c0), EC 2.7.4.6
   ATP + dCDP <=> ADP + dCTP  (cytosol_0)
   Genes: ACZ81_RS13495

4. dCTP:cytidine 5'-phosphotransferase (rxn01705_c0), EC 2.7.1.48
   dCTP + Cytidine <=> CMP + H+ + dCDP  (cytosol_0)
   Genes: ACZ81_RS16760

5. ATP dCMP phosphotransferase (rxn01219_c0), EC 2.7.4.14, 2.7.4.25
   ATP + H+ + dCMP <=> ADP + dCDP  (cytosol_0)
   Genes: ACZ81_RS10675

6. dCTP:uridine 5'-phosphotransferase (rxn01674_c0), EC 2.7.1.48
   Uridine + dCTP <=> H+ + UMP + dCDP  (cytosol_0)
   Genes: ACZ81_RS16760

7. dATP:uridine 5'-phosphotransferase (rxn01129_c0), EC 2.7.1.48
   dATP + Uridine <=> H+ + UMP + dADP  (cytosol_0)
   Genes: ACZ81_RS16760

8. Uridine 5'-monophosphate phosphohydrolase (rxn00708_c0), EC 3.1.3.5
   H2O + UMP => Phosphate + Uridine  (cytosol_0)
   Genes: ACZ81_RS03135 or ACZ81_RS19360

9. dTTP:uridine 5'-phosphotransferase (rxn01516_c0), EC 2.7.1.48
   Uridine + TTP => H+ + UMP + dTDP  (cytosol_0)
   Genes: ACZ81_RS16760

10. dGTP:uridine 5'-phosphotransferase (rxn01370_c0), EC 2.7.1.48
   dGTP + Uridine <=> H+ + UMP + dGDP  (cytosol_0)
   Genes: ACZ81_RS16760

11. ATP UMP phosphotransferase (rxn00119_c0), EC 2.7.4.14, 2.7.4.22, 2.7.4.4
   ATP + H+ + UMP <=> ADP + UDP  (cytosol_0)
   Genes: ACZ81_RS10675 or ACZ81_RS04840

12. dUTP:uridine 5'-phosphotransferase (rxn01679_c0), EC 2.7.1.48
   Uridine + dUTP <=> H+ + UMP + dUDP  (cytosol_0)
   Genes: ACZ81_RS16760

13. ITP:uridine 5'-phosphotransferase (rxn00715_c0), EC 2.7.1.48
   ITP + Uridine <=> H+ + IDP + UMP  (cytosol_0)
   Genes: ACZ81_RS16760

14. ITP:cytidine 5'-phosphotransferase (rxn00707_c0), EC 2.7.1.48
   ITP + Cytidine <=> CMP + H+ + IDP  (cytosol_0)
   Genes: ACZ81_RS16760

15. dUTP:cytidine 5'-phosphotransferase (rxn01706_c0), EC 2.7.1.48
   dUTP + Cytidine <=> CMP + H+ + dUDP  (cytosol_0)
   Genes: ACZ81_RS16760

16. ATP dUDP phosphotransferase (rxn01678_c0), EC 2.7.4.6
   ATP + dUDP <=> ADP + dUTP  (cytosol_0)
   Genes: ACZ81_RS13495

17. dUTP nucleotidohydrolase (rxn01519_c0), EC 3.6.1.19, 3.6.1.23
   H2O + dUTP => PPi + 2 H+ + dUMP  (cytosol_0)
   Genes: ACZ81_RS04510 or ACZ81_RS11525

18. ATP dUMP phosphotransferase (rxn01517_c0), EC 2.7.4.4, 2.7.4.9
   ATP + H+ + dUMP <=> ADP + dUDP  (cytosol_0)
   Genes: ACZ81_RS08590

19. 2 Deoxyuridine 5 monophosphate phosphohydrolase (rxn01521_c0), EC 3.1.3.5
   H2O + dUMP => Phosphate + Deoxyuridine  (cytosol_0)
   Genes: ACZ81_RS11245 or ACZ81_RS19360 or ACZ81_RS03135

20. ATP:deoxyuridine 5'-phosphotransferase (rxn01518_c0), EC 2.7.1.21
   ATP + Deoxyuridine => ADP + H+ + dUMP  (cytosol_0)
   Genes: ACZ81_RS13960

21. 5,10-Methylenetetrahydrofolate:dUMP C-methyltransferase (rxn01520_c0), EC 2.1.1.45
   5-10-Methylenetetrahydrofolate + dUMP => dTMP + Dihydrofolate  (cytosol_0)
   Genes: ACZ81_RS02825

22. Thymidylate 5'-phosphohydrolase (rxn01145_c0), EC 3.1.3.35, 3.1.3.5
   H2O + dTMP => Phosphate + Thymidine  (cytosol_0)
   Genes: ACZ81_RS11245 or ACZ81_RS03135 or ACZ81_RS19360

23. thymidine phosphate deoxy alpha D ribosyltransferase (rxn01146_c0), EC 2.4.2.2, 2.4.2.4
   Phosphate + Thymidine <=> Thymine + deoxyribose-1-phosphate  (cytosol_0)
   Genes: ACZ81_RS05325

24. ATP:thymidine 5'-phosphotransferase (rxn01143_c0), EC 2.7.1.21
   ATP + Thymidine => ADP + H+ + dTMP  (cytosol_0)
   Genes: ACZ81_RS13960

25. ATP:dTMP phosphotransferase (rxn01513_c0), EC 2.7.4.12, 2.7.4.13, 2.7.4.9
   ATP + H+ + dTMP <=> ADP + dTDP  (cytosol_0)
   Genes: ACZ81_RS08590

26. ATP dTDP phosphotransferase (rxn01512_c0), EC 2.7.4.6
   ATP + dTDP <=> ADP + TTP  (cytosol_0)
   Genes: ACZ81_RS13495

27. dTTP:cytidine 5'-phosphotransferase (rxn01515_c0), EC 2.7.1.48
   TTP + Cytidine => CMP + H+ + dTDP  (cytosol_0)
   Genes: ACZ81_RS16760

28. dGTP:cytidine 5'-phosphotransferase (rxn01510_c0), EC 2.7.1.48
   dGTP + Cytidine <=> CMP + H+ + dGDP  (cytosol_0)
   Genes: ACZ81_RS16760

29. UTP:uridine 5'-phosphotransferase (rxn00712_c0), EC 2.7.1.48
   UTP + Uridine => UDP + H+ + UMP  (cytosol_0)
   Genes: ACZ81_RS16760

30. Uridine phosphate alpha D ribosyltransferase (rxn01366_c0), EC 2.4.2.2, 2.4.2.3
   Phosphate + Uridine <=> Uracil + Ribose 1-phosphate  (cytosol_0)
   Genes: ACZ81_RS05325

31. UMP diphosphate phospho alpha D ribosyltransferase (rxn00711_c0), EC 2.4.2.9
   Uracil + PRPP => PPi + H+ + UMP  (cytosol_0)
   Genes: ACZ81_RS13980

32. uracil FMNH2 oxygen oxidoreductase uracil hydroxylating ring opening (rxn16776_c0), EC 1.14.99.46
   O2 + Uracil + FMNH2 => FMN + (2Z)-3-(carbamoylamino)prop-2-eneperoxoic acid  (cytosol_0)
   Genes: ACZ81_RS16585 or ACZ81_RS16610

33. (Z)-3-ureidoacrylate-peracid amidohydrolase (rxn16794_c0), EC 3.5.1.-, 3.5.1.110
   H2O + (2Z)-3-(carbamoylamino)prop-2-eneperoxoic acid <=> H+ + Carbamate + (2Z)-3-aminoprop-2-eneperoxoic acid  (cytosol_0)
   Genes: ACZ81_RS16605

34. Ureidoacrylate amidohydrolase (rxn16826_c0), EC 3.5.1.110
   H2O + (2Z)-3-(carbamoylamino)prop-2-enoate <=> H+ + Carbamate + (2Z)-3-aminoprop-2-enoate  (cytosol_0)
   Genes: ACZ81_RS16605

35. R09982 (rxn16828_c0)
   (2Z)-3-aminoprop-2-enoate => (2Z)-3-aminoprop-2-eneperoxoic acid  (cytosol_0)
   Genes: ACZ81_RS16600

36. R09983 (rxn16829_c0), EC 3.5.1.-
   H2O + H+ + (2Z)-3-aminoprop-2-enoate => NH3 + 3-Oxopropanoate  (cytosol_0)
   Genes: ACZ81_RS16595

37. 3 hydroxypropionate NADP plus oxidoreductase (rxn16149_c0), EC 1.1.1.-, 1.1.1.298
   NADP + Hydracrylic acid <=> NADPH + H+ + 3-Oxopropanoate  (cytosol_0)
   Genes: ACZ81_RS16590

38. Cytidine:orthophosphate alpha-D-ribosyltransferase (rxn01648_c0), EC 2.4.2.2
   Phosphate + Cytidine <=> Cytosine + Ribose 1-phosphate  (cytosol_0)
   Genes: ACZ81_RS05325

39. Cytidine 5 monophosphate phosphoribohydrolase (rxn00362_c0), EC 3.2.2.10
   H2O + CMP <=> ribose-5-phosphate + Cytosine  (cytosol_0)
   Genes: ACZ81_RS04755

40. GTP:uridine 5'-phosphotransferase (rxn00713_c0), EC 2.7.1.48
   GTP + Uridine => GDP + H+ + UMP  (cytosol_0)
   Genes: ACZ81_RS16760

41. ATP:uridine 5'-phosphotransferase (rxn00709_c0), EC 2.7.1.48
   ATP + Uridine => ADP + H+ + UMP  (cytosol_0)
   Genes: ACZ81_RS16760

42. dATP:cytidine 5'-phosphotransferase (rxn01128_c0), EC 2.7.1.48
   dATP + Cytidine <=> CMP + H+ + dADP  (cytosol_0)
   Genes: ACZ81_RS16760

43. dCTP aminohydrolase (rxn01672_c0), EC 3.5.4.13
   H2O + H+ + dCTP => NH3 + dUTP  (cytosol_0)
   Genes: ACZ81_RS12115

44. dCTP nucleotidohydrolase (rxn01222_c0), EC 3.6.1.12, 3.6.1.65, 3.6.1.9
   H2O + dCTP => PPi + 2 H+ + dCMP  (cytosol_0)
   Genes: ACZ81_RS03565

45. 2'-Deoxycytidine 5'-monophosphate phosphohydrolase (rxn01218_c0), EC 3.1.3.-, 3.1.3.5
   H2O + dCMP => Phosphate + Deoxycytidine  (cytosol_0)
   Genes: ACZ81_RS11245 or ACZ81_RS19360 or ACZ81_RS03135

46. Deoxycytidine aminohydrolase (rxn01800_c0), EC 3.5.4.14, 3.5.4.5
   H2O + H+ + Deoxycytidine => NH3 + Deoxyuridine  (cytosol_0)
   Genes: ACZ81_RS09645

47. NADPH oxidized thioredoxin oxidoreductase (rxn05289_c0), EC 1.6.4.5, 1.8.1.9
   NADPH + H+ + trdox <=> NADP + trdrd  (cytosol_0)
   Genes: ACZ81_RS09235

48. 2 Deoxyuridine 5 diphosphate oxidized thioredoxin 2 oxidoreductase (rxn06075_c0), EC 1.17.4.1
   UDP + trdrd => H2O + dUDP + trdox  (cytosol_0)
   Genes: ACZ81_RS10700 or ACZ81_RS10705

49. ATP CDP phosphotransferase (rxn00409_c0), EC 2.7.4.6
   ATP + CDP <=> ADP + CTP  (cytosol_0)
   Genes: ACZ81_RS13495

50. CTP aminohydrolase (rxn00407_c0), EC 3.5.4.13
   H2O + CTP + H+ => NH3 + UTP  (cytosol_0)
   Genes: ACZ81_RS12115

51. Uridine triphosphate pyrophosphohydrolase (rxn00463_c0), EC 3.6.1.19, 3.6.1.8
   H2O + UTP => PPi + 2 H+ + UMP  (cytosol_0)
   Genes: ACZ81_RS03565

52. UTP L glutamine amido ligase ADP forming (rxn00412_c0), EC 6.3.4.2
   H2O + ATP + L-Glutamine + UTP => ADP + Phosphate + L-Glutamate + CTP + 2 H+  (cytosol_0)
   Genes: ACZ81_RS04580

53. CTP diphosphohydrolase diphosphate forming (rxn00367_c0), EC 3.6.1.-, 3.6.1.65, 3.6.1.8
   H2O + CTP => PPi + CMP + 2 H+  (cytosol_0)
   Genes: ACZ81_RS03565

54. UTP:ammonia ligase(ADP-forming) (rxn00410_c0), EC 6.3.4.2
   ATP + NH3 + UTP => ADP + Phosphate + CTP + 2 H+  (cytosol_0)
   Genes: ACZ81_RS04580

55. UTP:cytidine 5'-phosphotransferase (rxn00368_c0), EC 2.7.1.48
   UTP + Cytidine => UDP + CMP + H+  (cytosol_0)
   Genes: ACZ81_RS16760

56. ATP UDP phosphotransferase (rxn00117_c0), EC 2.7.4.6
   ATP + UDP <=> ADP + UTP  (cytosol_0)
   Genes: ACZ81_RS13495

57. ATP 2 deoxy 5 hydroxymethylcytidine 5 diphosphate phosphotransferase (rxn00107_c0), EC 2.7.4.6
   ATP + 2'-Deoxy-5-hydroxymethylcytidine-5'-diphosphate => ADP + 2'-Deoxy-5-hydroxymethylcytidine-5'-triphosphate  (cytosol_0)
   Genes: ACZ81_RS13495

58. UDP glucose glucophosphohydrolase (rxn00212_c0), EC 3.6.1.45, 3.6.1.8, 3.6.1.9
   H2O + UDP-glucose => 2 H+ + Glucose-1-phosphate + UMP  (cytosol_0)
   Genes: ACZ81_RS03565

59. (S)-Dihydroorotate amidohydrolase (rxn01465_c0), EC 3.5.2.3
   H2O + S-Dihydroorotate <=> H+ + N-Carbamoyl-L-aspartate  (cytosol_0)
   Genes: ACZ81_RS18105

60. Cytidine-5'-monophosphate phosphohydrolase (rxn00363_c0), EC 3.1.3.5, 3.1.3.91
   H2O + CMP => Phosphate + Cytidine  (cytosol_0)
   Genes: ACZ81_RS19360 or ACZ81_RS03135

61. GTP:cytidine 5'-phosphotransferase (rxn00369_c0), EC 2.7.1.-, 2.7.1.48
   GTP + Cytidine => GDP + CMP + H+  (cytosol_0)
   Genes: ACZ81_RS16760

62. ATP:cytidine 5'-phosphotransferase (rxn00365_c0), EC 2.7.1.-, 2.7.1.213, 2.7.1.48
   ATP + Cytidine => ADP + CMP + H+  (cytosol_0)
   Genes: ACZ81_RS16760

63. Cytidine aminohydrolase (rxn01368_c0), EC 3.5.4.5
   H2O + H+ + Cytidine => NH3 + Uridine  (cytosol_0)
   Genes: ACZ81_RS09645

64. (S)-dihydroorotate:quinone oxidoreductase (rxn14299_c0), EC 1.3.5.2
   S-Dihydroorotate + Chinone <=> Orotate + Quinol  (cytosol_0)
   Genes: ACZ81_RS10255

65. Orotidine 5 phosphate diphosphate phospho alpha D ribosyl transferase (rxn01362_c0), EC 2.4.2.10
   PRPP + Orotate => PPi + H+ + Orotidylic acid  (cytosol_0)
   Genes: ACZ81_RS19750

66. orotidine 5 phosphate carboxy lyase UMP forming (rxn00710_c0), EC 4.1.1.23
   H+ + Orotidylic acid => CO2 + UMP  (cytosol_0)
   Genes: ACZ81_RS10640

67. hydrogen carbonate L glutamine amido ligase ADP forming carbamate phosphorylating (rxn00414_c0), EC 6.3.5.5
   H2O + 2 ATP + L-Glutamine + H2CO3 => 2 ADP + Phosphate + L-Glutamate + 2 H+ + Carbamoylphosphate  (cytosol_0)
   Genes: ACZ81_RS07085 or ACZ81_RS07090

68. Carbamoyl-phosphate:L-aspartate carbamoyltransferase (rxn01018_c0), EC 2.1.3.2
   L-Aspartate + Carbamoylphosphate => Phosphate + H+ + N-Carbamoyl-L-aspartate  (cytosol_0)
   Genes: ACZ81_RS01845